Citric acid cycle in Leuconostoc citreum KM20
Subsystem of AGORA2 Leuconostoc citreum KM20, a genome-scale metabolic model of Leuconostoc citreum KM20, version 2.01. It holds 8 reactions and 6 genes.
Reactions are grouped by the subsystem they have in other AGORA2 strains.

- Citrate → Acetate + Oxaloacetate in the cytoplasm. Citrate Lyase (EC 4.1.3.6), encoded by LCK_RS00555 or LCK_RS00560 or LCK_RS00550.
- Fumarate + Menaquinol 8 → Menaquinone 8 + Succinate in the cytoplasm. fumarate reductase (EC 1.3.99.1), encoded by unknown genes and LCK_RS08515.
- FAD + Succinate ⇌ FADH2 + Fumarate in the cytoplasm. succinate dehydrogenase (EC 1.3.5.2), encoded by LCK_RS08515.
- 2-Demethylmenaquinol 8 + Fumarate → 2-Demethylmenaquinone 8 + Succinate in the cytoplasm. fumarate reductase (EC 1.3.99.1), encoded by unknown genes and LCK_RS08515 and unknown gene.
- Ubiquinone-8 + Succinate → Fumarate + Ubiquinol-8 in the cytoplasm. succinate dehydrogenase (irreversible) (EC 1.3.5.2), encoded by unknown genes and LCK_RS08515 and unknown gene.
- Fumarate + Ubiquinol-8 → Ubiquinone-8 + Succinate in the cytoplasm. fumarate reductase (EC 1.3.99.1), no gene assigned.
- Fumarate + H2O ⇌ L-malate in the cytoplasm. Fumarase (EC 4.2.1.2), encoded by LCK_RS08520.
- L-malate + NAD+ → CO2 + NADH + Pyruvate in the cytoplasm. malic enzyme (NAD) (EC 1.1.1.38), encoded by LCK_RS03875.

Genes: LCK_RS00555, LCK_RS00560, LCK_RS00550, LCK_RS08515, LCK_RS08520, LCK_RS03875